# Lipoic acid metabolism - Sphingobium sp. EP60837
KEGG pathway sphb00785
Organism: Sphingobium sp. EP60837 (Prokaryotes > Bacteria > Alphaproteobacteria > Sphingobium)
The steps and any description are KEGG's general ones. This genome's genes are matched to them by orthology.
Class: Metabolism > Metabolism of cofactors and vitamins

## Pyruvate oxidation, pyruvate => acetyl-CoA (module M00307, complete in this genome)
Step 1: Pyruvate + Thiamin diphosphate => 2-(alpha-Hydroxyethyl)thiamine diphosphate. Pyruvate + Thiamin diphosphate <=> 2-(alpha-Hydroxyethyl)thiamine diphosphate + CO2 (R00014, EC 1.2.4.1). Catalysed by pyruvate dehydrogenase E1 component subunit alpha: pdhA (EP837_00373); pyruvate dehydrogenase E1 component subunit beta: dlsT (EP837_00372).
Step 2: 2-(alpha-Hydroxyethyl)thiamine diphosphate + Enzyme N6-(lipoyl)lysine <=> [Dihydrolipoyllysine-residue acetyltransferase] S-acetyldihydrolipoyllysine + Thiamin diphosphate (R03270, EC 1.2.4.1). Catalysed by pyruvate dehydrogenase E1 component subunit alpha: pdhA; pyruvate dehydrogenase E1 component subunit beta: dlsT.
Step 3: [Dihydrolipoyllysine-residue acetyltransferase] S-acetyldihydrolipoyllysine => Acetyl-CoA + Enzyme N6-(dihydrolipoyl)lysine. Acetyl-CoA + Enzyme N6-(dihydrolipoyl)lysine <=> CoA + [Dihydrolipoyllysine-residue acetyltransferase] S-acetyldihydrolipoyllysine (R02569, EC 2.3.1.12). Catalysed by pyruvate dehydrogenase E2 component (dihydrolipoyllysine-residue acetyltransferase): dlaT (EP837_02576).
  Alternative to steps 1-3: Pyruvate => Acetyl-CoA. Pyruvate + CoA + NAD+ <=> Acetyl-CoA + CO2 + NADH + H+ (R00209, EC 1.2.1.104). Catalysed by pyruvate dehydrogenase E1 component subunit alpha: pdhA; pyruvate dehydrogenase E1 component subunit beta: dlsT; dihydrolipoyl dehydrogenase: sthA (EP837_00678), pdhD (EP837_02578); pyruvate dehydrogenase E2 component (dihydrolipoyllysine-residue acetyltransferase): dlaT.
Step 4: Enzyme N6-(dihydrolipoyl)lysine <=> Enzyme N6-(lipoyl)lysine. Enzyme N6-(dihydrolipoyl)lysine + NAD+ <=> Enzyme N6-(lipoyl)lysine + NADH + H+ (R07618, EC 1.8.1.4). Catalysed by dihydrolipoyl dehydrogenase: sthA, pdhD.

## Lipoic acid biosynthesis, plants and bacteria, octanoyl-ACP => dihydrolipoyl-E2/H (module M00881, complete in this genome)
Step 1: Octanoyl-[acp] => [Lipoyl-carrier protein E2]-N6-octanoyl-L-lysine. Octanoyl-[acp] + Lipoyl-carrier protein E2 <=> [Lipoyl-carrier protein E2]-N6-octanoyl-L-lysine + Acyl-carrier protein (R12427, EC 2.3.1.181). Catalysed by lipoyl(octanoyl) transferase: lipB (EP837_02032).
Step 2: [Lipoyl-carrier protein E2]-N6-octanoyl-L-lysine => Enzyme N6-(dihydrolipoyl)lysine. [Lipoyl-carrier protein E2]-N6-octanoyl-L-lysine + [Fe-S] cluster scaffold protein carrying a [4Fe-4S]2+ cluster + 2 S-Adenosyl-L-methionine + 2 Reduced [2Fe-2S] ferredoxin + 8 H+ <=> Enzyme N6-(dihydrolipoyl)lysine + [Fe-S] cluster scaffold protein + 2 Hydrogen sulfide + 4 Fe2+ + 2 L-Methionine + 2 5'-Deoxyadenosine + 2 Oxidized [2Fe-2S] ferredoxin (R12423, EC 2.8.1.8). Catalysed by lipoyl synthase: lipA (EP837_00228).
Step 3: From the substrate of step 1: Octanoyl-[acp] => [Glycine cleavage system H]-N6-octanoyl-L-lysine. Octanoyl-[acp] + Glycine cleavage system H <=> [Glycine cleavage system H]-N6-octanoyl-L-lysine + Acyl-carrier protein (R12428, EC 2.3.1.181). Catalysed by lipoyl(octanoyl) transferase: lipB.
Step 4: [Glycine cleavage system H]-N6-octanoyl-L-lysine => Dihydrolipoylprotein. [Glycine cleavage system H]-N6-octanoyl-L-lysine + [Fe-S] cluster scaffold protein carrying a [4Fe-4S]2+ cluster + 2 S-Adenosyl-L-methionine + 2 Reduced [2Fe-2S] ferredoxin + 8 H+ <=> Dihydrolipoylprotein + [Fe-S] cluster scaffold protein + 2 Hydrogen sulfide + 4 Fe2+ + 2 L-Methionine + 2 5'-Deoxyadenosine + 2 Oxidized [2Fe-2S] ferredoxin (R12424, EC 2.8.1.8). Catalysed by lipoyl synthase: lipA.

## Glycine cleavage system (module M00621, complete in this genome)
Step 1: Glycine + Lipoylprotein <=> [Protein]-S8-aminomethyldihydrolipoyllysine + CO2 (R03425, EC 1.4.4.2). Catalysed by glycine cleavage system P protein (glycine dehydrogenase) subunit 1: EP837_02192; glycine cleavage system P protein (glycine dehydrogenase) subunit 2: EP837_02193.
Step 2: [Protein]-S8-aminomethyldihydrolipoyllysine + Tetrahydrofolate <=> Dihydrolipoylprotein + 5,10-Methylenetetrahydrofolate + Ammonia (R04125, EC 2.1.2.10). Catalysed by glycine cleavage system T protein (aminomethyltransferase): gcvT (EP837_02190).
Step 3: Dihydrolipoylprotein <=> Lipoylprotein. Dihydrolipoylprotein + NAD+ <=> Lipoylprotein + NADH + H+ (R03815, EC 1.8.1.4). Catalysed by dihydrolipoyl dehydrogenase: sthA, pdhD.
Step 4: From the substrate of step 2: Glycine + Tetrahydrofolate => Ammonia + 5,10-Methylenetetrahydrofolate. Glycine + Tetrahydrofolate + NAD+ <=> 5,10-Methylenetetrahydrofolate + Ammonia + CO2 + NADH + H+ (R01221, EC 1.4.1.27). Catalysed by glycine cleavage system P protein (glycine dehydrogenase) subunit 1: EP837_02192; glycine cleavage system P protein (glycine dehydrogenase) subunit 2: EP837_02193; dihydrolipoyl dehydrogenase: sthA, pdhD; glycine cleavage system T protein (aminomethyltransferase): gcvT; glycine cleavage system H protein: EP837_02191.

## Further reactions
  Links Enzyme N6-(dihydrolipoyl)lysine + 2-Methylpropanoyl-CoA and [Dihydrolipoyllysine-residue (2-methylpropanoyl)transferase] S-(2-methylpropanoyl)dihydrolipoyllysine. 2-Methylpropanoyl-CoA + Enzyme N6-(dihydrolipoyl)lysine <=> CoA + [Dihydrolipoyllysine-residue (2-methylpropanoyl)transferase] S-(2-methylpropanoyl)dihydrolipoyllysine (R02662, EC 2.3.1.168). Catalysed by 2-oxoisovalerate dehydrogenase E2 component (dihydrolipoyl transacylase): bkdB (EP837_02342).
  Links Enzyme N6-(dihydrolipoyl)lysine + (S)-2-Methylbutanoyl-CoA and [Dihydrolipoyllysine-residue (2-methylpropanoyl)transferase] S-(2-methylbutanoyl)dihydrolipoyllysine. (S)-2-Methylbutanoyl-CoA + Enzyme N6-(dihydrolipoyl)lysine <=> CoA + [Dihydrolipoyllysine-residue (2-methylpropanoyl)transferase] S-(2-methylbutanoyl)dihydrolipoyllysine (R03174, EC 2.3.1.168). Catalysed by 2-oxoisovalerate dehydrogenase E2 component (dihydrolipoyl transacylase): bkdB.
  Links Enzyme N6-(dihydrolipoyl)lysine + 3-Methylbutanoyl-CoA and [Dihydrolipoyllysine-residue (2-methylpropanoyl)transferase] S-(3-methylbutanoyl)dihydrolipoyllysine. 3-Methylbutanoyl-CoA + Enzyme N6-(dihydrolipoyl)lysine <=> CoA + [Dihydrolipoyllysine-residue (2-methylpropanoyl)transferase] S-(3-methylbutanoyl)dihydrolipoyllysine (R04097, EC 2.3.1.168). Catalysed by 2-oxoisovalerate dehydrogenase E2 component (dihydrolipoyl transacylase): bkdB.
  2-Oxoglutarate + Thiamin diphosphate => 3-Carboxy-1-hydroxypropyl-ThPP. 2-Oxoglutarate + Thiamin diphosphate <=> 3-Carboxy-1-hydroxypropyl-ThPP + CO2 (R00621, EC 1.2.4.2). Catalysed by 2-oxoglutarate dehydrogenase E1 component: ogdH (EP837_00680).
  3-Carboxy-1-hydroxypropyl-ThPP + Enzyme N6-(lipoyl)lysine <=> [Dihydrolipoyllysine-residue succinyltransferase] S-succinyldihydrolipoyllysine + Thiamin diphosphate (R03316, EC 1.2.4.2). Catalysed by 2-oxoglutarate dehydrogenase E1 component: ogdH.
  Links Thiamin diphosphate + 3-Methyl-2-oxobutanoic acid and 2-Methyl-1-hydroxypropyl-ThPP. 3-Methyl-2-oxobutanoic acid + Thiamin diphosphate <=> 2-Methyl-1-hydroxypropyl-ThPP + CO2 (R07599, EC 1.2.4.4). Catalysed by 2-oxoisovalerate dehydrogenase E1 component subunit alpha: EP837_02339; 2-oxoisovalerate dehydrogenase E1 component subunit beta: bkdA (EP837_02341); 2-oxoisovalerate dehydrogenase E1 component: EP837_02972.
  Links 2-Methyl-1-hydroxypropyl-ThPP + Enzyme N6-(lipoyl)lysine and Thiamin diphosphate + [Dihydrolipoyllysine-residue (2-methylpropanoyl)transferase] S-(2-methylpropanoyl)dihydrolipoyllysine. 2-Methyl-1-hydroxypropyl-ThPP + Enzyme N6-(lipoyl)lysine <=> [Dihydrolipoyllysine-residue (2-methylpropanoyl)transferase] S-(2-methylpropanoyl)dihydrolipoyllysine + Thiamin diphosphate (R07600, EC 1.2.4.4). Catalysed by 2-oxoisovalerate dehydrogenase E1 component subunit alpha: EP837_02339; 2-oxoisovalerate dehydrogenase E1 component subunit beta: bkdA; 2-oxoisovalerate dehydrogenase E1 component: EP837_02972.
  Links Thiamin diphosphate + 4-Methyl-2-oxopentanoate and 3-Methyl-1-hydroxybutyl-ThPP. 4-Methyl-2-oxopentanoate + Thiamin diphosphate <=> 3-Methyl-1-hydroxybutyl-ThPP + CO2 (R07601, EC 1.2.4.4). Catalysed by 2-oxoisovalerate dehydrogenase E1 component subunit alpha: EP837_02339; 2-oxoisovalerate dehydrogenase E1 component subunit beta: bkdA; 2-oxoisovalerate dehydrogenase E1 component: EP837_02972.
  Links 3-Methyl-1-hydroxybutyl-ThPP + Enzyme N6-(lipoyl)lysine and Thiamin diphosphate + [Dihydrolipoyllysine-residue (2-methylpropanoyl)transferase] S-(3-methylbutanoyl)dihydrolipoyllysine. 3-Methyl-1-hydroxybutyl-ThPP + Enzyme N6-(lipoyl)lysine <=> [Dihydrolipoyllysine-residue (2-methylpropanoyl)transferase] S-(3-methylbutanoyl)dihydrolipoyllysine + Thiamin diphosphate (R07602, EC 1.2.4.4). Catalysed by 2-oxoisovalerate dehydrogenase E1 component subunit alpha: EP837_02339; 2-oxoisovalerate dehydrogenase E1 component subunit beta: bkdA; 2-oxoisovalerate dehydrogenase E1 component: EP837_02972.
  Links Thiamin diphosphate + (S)-3-Methyl-2-oxopentanoic acid and 2-Methyl-1-hydroxybutyl-ThPP. (S)-3-Methyl-2-oxopentanoic acid + Thiamin diphosphate <=> 2-Methyl-1-hydroxybutyl-ThPP + CO2 (R07603, EC 1.2.4.4). Catalysed by 2-oxoisovalerate dehydrogenase E1 component subunit alpha: EP837_02339; 2-oxoisovalerate dehydrogenase E1 component subunit beta: bkdA; 2-oxoisovalerate dehydrogenase E1 component: EP837_02972.
  Links 2-Methyl-1-hydroxybutyl-ThPP + Enzyme N6-(lipoyl)lysine and Thiamin diphosphate + [Dihydrolipoyllysine-residue (2-methylpropanoyl)transferase] S-(2-methylbutanoyl)dihydrolipoyllysine. 2-Methyl-1-hydroxybutyl-ThPP + Enzyme N6-(lipoyl)lysine <=> [Dihydrolipoyllysine-residue (2-methylpropanoyl)transferase] S-(2-methylbutanoyl)dihydrolipoyllysine + Thiamin diphosphate (R07604, EC 1.2.4.4). Catalysed by 2-oxoisovalerate dehydrogenase E1 component subunit alpha: EP837_02339; 2-oxoisovalerate dehydrogenase E1 component subunit beta: bkdA; 2-oxoisovalerate dehydrogenase E1 component: EP837_02972.
  [Dihydrolipoyllysine-residue succinyltransferase] S-glutaryldihydrolipoyllysine => Enzyme N6-(dihydrolipoyl)lysine + Glutaryl-CoA. Glutaryl-CoA + Enzyme N6-(dihydrolipoyl)lysine <=> CoA + [Dihydrolipoyllysine-residue succinyltransferase] S-glutaryldihydrolipoyllysine (R02571, EC 2.3.1.61). Catalysed by 2-oxoglutarate dehydrogenase E2 component (dihydrolipoamide succinyltransferase): EP837_00679.
  [Dihydrolipoyllysine-residue succinyltransferase] S-succinyldihydrolipoyllysine => Succinyl-CoA + Enzyme N6-(dihydrolipoyl)lysine. Succinyl-CoA + Enzyme N6-(dihydrolipoyl)lysine <=> CoA + [Dihydrolipoyllysine-residue succinyltransferase] S-succinyldihydrolipoyllysine (R02570, EC 2.3.1.61). Catalysed by 2-oxoglutarate dehydrogenase E2 component (dihydrolipoamide succinyltransferase): EP837_00679.

## Compounds on the reference map, across all species
CO2; Ammonia; Pyruvate; Acetyl-CoA; 2-Oxoglutarate; Glycine; Thiamin diphosphate; Succinyl-CoA; Tetrahydrofolate; 3-Methyl-2-oxobutanoic acid; 5,10-Methylenetetrahydrofolate; 4-Methyl-2-oxopentanoate; 2-Oxoadipate; Glutaryl-CoA; 2-Methylpropanoyl-CoA; (S)-3-Methyl-2-oxopentanoic acid; [Protein]-S8-aminomethyldihydrolipoyllysine; Octanoyl-CoA; Lipoylprotein; Dihydrolipoate; 3-Methylbutanoyl-CoA; Dihydrolipoylprotein; 2-(alpha-Hydroxyethyl)thiamine diphosphate; 3-Carboxy-1-hydroxypropyl-ThPP; Octanoyl-[acp]; [Dihydrolipoyllysine-residue succinyltransferase] S-glutaryldihydrolipoyllysine; Octanoic acid; Enzyme N6-(lipoyl)lysine; Enzyme N6-(dihydrolipoyl)lysine; 3-Methyl-1-hydroxybutyl-ThPP; [Dihydrolipoyllysine-residue (2-methylpropanoyl)transferase] S-(3-methylbutanoyl)dihydrolipoyllysine; 2-Methyl-1-hydroxypropyl-ThPP; [Dihydrolipoyllysine-residue (2-methylpropanoyl)transferase] S-(2-methylpropanoyl)dihydrolipoyllysine; 2-Methyl-1-hydroxybutyl-ThPP; [Dihydrolipoyllysine-residue (2-methylpropanoyl)transferase] S-(2-methylbutanoyl)dihydrolipoyllysine; (S)-2-Methylbutanoyl-CoA; Lipoyl-AMP; (R)-Lipoate; [Dihydrolipoyllysine-residue succinyltransferase] S-succinyldihydrolipoyllysine; [Dihydrolipoyllysine-residue acetyltransferase] S-acetyldihydrolipoyllysine; [Glycine cleavage system H]-N6-octanoyl-L-lysine; [Lipoyl-carrier protein E2]-N6-octanoyl-L-lysine; Dihydrolipoyl-AMP; 4-Carboxy-1-hydroxybutyryl-ThPP

## Modules complete in this genome
  Glycine cleavage system (M00621)
  Pyruvate oxidation, pyruvate => acetyl-CoA (M00307)
  Lipoic acid biosynthesis, plants and bacteria, octanoyl-ACP => dihydrolipoyl-E2/H (M00881)

## Related pathways
  Citrate cycle (TCA cycle); Fatty acid biosynthesis; Glycine, serine and threonine metabolism; Valine, leucine and isoleucine degradation; Lysine degradation; Pyruvate metabolism
